One subsystem of E. coli iJR904 (bioasp/meneco), a genome-scale metabolic model of Escherichia coli str. K-12 substr. MG1655: 3 reactions and 3 genes.

1. methylglyoxal synthase, EC 4.2.3.3
   Dihydroxyacetone phosphate → Methylglyoxal + Phosphate  (cytosol)
   Genes: mgsA

2. lactoylglutathione lyase, EC 4.4.1.5
   Reduced glutathione + Methylglyoxal → (R)-S-Lactoylglutathione  (cytosol)
   Genes: gloA

3. hydroxyacylglutathione hydrolase, EC 3.1.2.6
   H2O + (R)-S-Lactoylglutathione → Reduced glutathione + H+ + D-Lactate  (cytosol)
   Genes: gloB

Subsystem: Methylglyoxal Metabolism